Aminoacyl-tRNA biosynthesis in Riemerella anatipestifer (strain ATCC 11845 / DSM 15868 / JCM 9532 / NCTC 11014)
Subsystem of Path2Models BMID000000141249, a genome-scale metabolic model of Riemerella anatipestifer (strain ATCC 11845 / DSM 15868 / JCM 9532 / NCTC 11014). It holds 22 reactions and 22 genes.
The model assigns no subsystems; reactions are grouped by the KEGG pathway of their KEGG reaction, so a group may be only a fragment of its pathway. Arrows are two-way because the pipeline did not curate directions.

reaction | equation | compartment | EC | gene rule | PMID
10-Formyltetrahydrofolate:L-methionyl-tRNA N-formyltransferase | (6S)-5,6,7,8-tetrahydrofolate + N-formylmethionyl-tRNA(fMet) <-> 10-formyltetrahydrofolate(2-) + Met-tRNA(Met) | intracellular | 2.1.2.9 | fmt | -
L-Methionine:tRNAMet ligase (AMP-forming) | H(+) + diphosphate(3-) + AMP + Met-tRNA(Met) <-> ATP + L-methionine zwitterion + tRNA(Met) | intracellular | 6.1.1.10 | metG | -
L-glutamate:tRNA(Glu) ligase (AMP-forming) | ATP + L-glutamate + tRNA(Glu) <-> diphosphate(3-) + AMP + L-glutamyl-tRNA(Glu) | intracellular | 6.1.1.17, 6.1.1.24 | gltX | -
L-Isoleucine:tRNA(Ile) ligase (AMP-forming) | H(+) + diphosphate(3-) + AMP + L-isoleucyl-tRNA(Ile) <-> L-isoleucine zwitterion + ATP + tRNA(Ile) | intracellular | 6.1.1.5 | ileS | -
L-Asparagine:tRNA(Asn) ligase (AMP-forming) | H(+) + diphosphate(3-) + AMP + Asn-tRNA(Asn) <-> L-asparagine zwitterion + ATP + tRNA(Asn) | intracellular | 6.1.1.22 | asnS | -
L-Histidine:tRNA(His) ligase (AMP-forming) | H(+) + diphosphate(3-) + AMP + L-histidyl-tRNA(His) <-> L-histidine zwitterion + ATP + tRNA(His) | intracellular | 6.1.1.21 | hisS | -
L-Phenylalanine:tRNA(Ala) ligase (AMP-forming) | H(+) + diphosphate(3-) + AMP + L-phenylalanyl-tRNA(Phe) <-> ATP + tRNA(Phe) + L-phenylalanine | intracellular | 6.1.1.20 | pheT or pheS | -
L-Arginine:tRNA(Arg) ligase (AMP-forming) | 2 H(+) + diphosphate(3-) + AMP + Arg-tRNA(Arg) <-> ATP + L-argininium(1+) + tRNA(Arg) | intracellular | 6.1.1.19 | argS | -
L-Glutamine:tRNA(Gln) ligase (AMP-forming) | H(+) + diphosphate(3-) + AMP + Gln-tRNA(Gln) <-> ATP + L-glutamine zwitterion + tRNA(Gln) | intracellular | 6.1.1.18 | RIEAN_RS02140 | -
L-Cysteine:tRNA(Cys) ligase (AMP-forming) | H(+) + ATP + L-cysteine zwitterion + tRNA(Cys) <-> diphosphate(3-) + AMP + L-cysteinyl-tRNA(Cys) | intracellular | 6.1.1.16 | cysS | -
glycine:tRNA(Gly) ligase (AMP-forming) | H(+) + diphosphate(3-) + AMP + glycyl-tRNA(Gly) <-> glycine + ATP + tRNA(Gly) | intracellular | 6.1.1.14 | RIEAN_RS06980 | -
L-Aspartate:tRNA(Asp) ligase (AMP-forming) | ATP + L-aspartate(1-) + tRNA(Asp) <-> diphosphate(3-) + AMP + L-aspartyl-tRNA(Asn) | intracellular | 6.1.1.12, 6.1.1.23 | aspS | -
L-Serine:tRNA(Ser) ligase (AMP-forming) | H(+) + diphosphate(3-) + AMP + L-seryl-tRNA(Ser) <-> ATP + L-serine + tRNA(Ser) | intracellular | 6.1.1.11 | serS | -
L-serine:tRNASec ligase (AMP-forming) | H(+) + ATP + L-serine + tRNA(Sec) <-> diphosphate(3-) + AMP + L-seryl-tRNA(Sec) | intracellular | 6.1.1.11 | serS | -
L-Valine:tRNAVal ligase (AMP-forming) | H(+) + diphosphate(3-) + AMP + L-valyl-tRNA(Val) <-> L-valine zwitterion + ATP + tRNA(Val) | intracellular | 6.1.1.9 | RIEAN_RS03450 | -
L-Alanine:tRNA(Ala) ligase (AMP-forming) | H(+) + diphosphate(3-) + AMP + Ala-tRNA(Ala) <-> ATP + L-alanine zwitterion + tRNA(Ala) | intracellular | 6.1.1.7 | alaS | -
L-Lysine:tRNALys ligase (AMP-forming) | H(+) + ATP + L-lysinium(1+) + MNXM95609 <-> diphosphate(3-) + AMP + L-lysyl-tRNA(Lys) | intracellular | 6.1.1.6 | lysS | -
L-Leucine:tRNA(Leu) ligase (AMP-forming) | H(+) + diphosphate(3-) + AMP + Leu-tRNA(Leu) <-> L-leucine zwitterion + ATP + tRNA(Leu) | intracellular | 6.1.1.4 | leuS | -
L-Threonine:tRNA(Thr) ligase (AMP-forming) | H(+) + diphosphate(3-) + AMP + L-threonyl-tRNA(Thr) <-> L-threonine zwitterion + ATP + tRNA(Thr) | intracellular | 6.1.1.3 | thrS | -
L-Tryptophan -tRNA(Trp) ligase (AMP-forming) | H(+) + diphosphate(3-) + AMP + L-tryptophyl-tRNA(Trp) <-> ATP + tRNA(Trp) + L-tryptophan zwitterion | intracellular | 6.1.1.2 | trpS | -
L-Tyrosine:tRNA(Tyr) ligase (AMP-forming) | H(+) + diphosphate(3-) + AMP + L-tyrosyl-tRNA(Tyr) <-> ATP + L-tyrosine zwitterion + tRNA(Tyr) | intracellular | 6.1.1.1 | tyrS | -
L-proline:tRNA(Pro) ligase (AMP-forming) | H(+) + diphosphate(3-) + AMP + L-prolyl-tRNA(Pro) <-> L-proline + ATP + tRNA(Pro) | intracellular | 6.1.1.15 | proS | -

Genes: fmt, gltX, ileS, asnS, hisS, pheT, pheS, argS, RIEAN_RS02140, cysS, RIEAN_RS06980, aspS, serS, metG, RIEAN_RS03450, alaS, lysS, leuS, thrS, trpS, tyrS, proS